# Fructose and mannose metabolism - Cyanobacterium sp. DS4
KEGG pathway cyd00051
Organism: Cyanobacterium sp. DS4 (Prokaryotes > Bacteria > Cyanobacteriota > Cyanobacterium)
Genes are placed on KEGG's reference pathway by orthology. The organism may not use every step.
Only part of this genome's gene assignments is listed here.
Class: Metabolism > Carbohydrate metabolism

Reactions
D-Mannose 1-phosphate => GDP-mannose. GTP + D-Mannose 1-phosphate <=> Diphosphate + GDP-mannose (R00885, EC 2.7.7.13). Catalysed by mannose-1-phosphate guanylyltransferase: Dongsha4_05945.
GDP-mannose => GDP-4-dehydro-6-deoxy-D-mannose. GDP-mannose <=> GDP-4-dehydro-6-deoxy-D-mannose + H2O (R00888, EC 4.2.1.47). Catalysed by GDPmannose 4,6-dehydratase: gmd (Dongsha4_00465).
D-Fructose 1,6-bisphosphate => D-Fructose 6-phosphate. D-Fructose 1,6-bisphosphate + H2O <=> D-Fructose 6-phosphate + Orthophosphate (R00762, EC 3.1.3.11). Catalysed by fructose-1,6-bisphosphatase I: fbp (Dongsha4_01830); fructose-1,6-bisphosphatase II / sedoheptulose-1,7-bisphosphatase: glpX (Dongsha4_17060).
D-Fructose 1,6-bisphosphate <=> D-Glyceraldehyde 3-phosphate. D-Fructose 1,6-bisphosphate <=> Glycerone phosphate + D-Glyceraldehyde 3-phosphate (R01068, EC 4.1.2.13). Catalysed by fructose-bisphosphate aldolase, class II: fba (Dongsha4_18575).
D-Glyceraldehyde 3-phosphate <=> Glycerone phosphate (R01015, EC 5.3.1.1). Catalysed by triosephosphate isomerase (TIM): tpiA (Dongsha4_12940).
D-Fructose 1-phosphate <=> Glycerone phosphate + D-Glyceraldehyde (R02568, EC 4.1.2.13). Catalysed by fructose-bisphosphate aldolase, class II: fba.

Modules complete in this genome
GDP-Man biosynthesis, Fru-6P => GDP-Man (M01000)
